Cardiolipin Biosynthesis CL(i-12:0/a-21:0/i-21:0/a-21:0)[rac] (PW376001)

Organism: Homo sapiens
Category: Metabolic

Description
Cardiolipin (CL) is an important component of the inner mitochondrial membrane where it constitutes about 20% of the total lipid composition. It is essential for the optimal function of numerous enzymes that are involved in mitochondrial energy metabolism (Wikipedia). Cardiolipin biosynthesis occurs mainly in the mitochondria, but there also exists an alternative synthesis route for CDP-diacylglycerol that takes place in the endoplasmic reticulum. This second route may supplement this pathway. All membrane-localized enzymes are coloured dark green in the image. First, dihydroxyacetone phosphate (or glycerone phosphate) from glycolysis is used by the cytosolic enzyme glycerol-3-phosphate dehydrogenase [NAD(+)] to synthesize sn-glycerol 3-phosphate. Second, the mitochondrial outer membrane enzyme glycerol-3-phosphate acyltransferase esterifies an acyl-group to the sn-1 position of sn-glycerol 3-phosphate to form 1-acyl-sn-glycerol 3-phosphate (lysophosphatidic acid or LPA). Third, the enzyme 1-acyl-sn-glycerol-3-phosphate acyltransferase converts LPA into phosphatidic acid (PA or 1,2-diacyl-sn-glycerol 3-phosphate) by esterifying an acyl-group to the sn-2 position of the glycerol backbone. PA is then transferred to the inner mitochondrial membrane to continue cardiolipin synthesis. Fourth, magnesium-dependent phosphatidate cytidylyltransferase catalyzes the conversion of PA into CDP-diacylglycerol. Fifth, CDP-diacylglycerol--glycerol-3-phosphate 3-phosphatidyltransferase synthesizes phosphatidylglycerophosphate (PGP). Sixth, phosphatidylglycerophosphatase and protein-tyrosine phosphatase dephosphorylates PGP to form phosphatidylglycerol (PG). Last, cardiolipin synthase catalyzes the synthesis of cardiolipin by transferring a phosphatidyl group from a second CDP-diacylglycerol to PG. It requires a divalent metal cation cofactor.

Reactions among these elements
1. Dihydroxyacetone phosphate + NADH => Glycerol 3-phosphate + NAD; enzyme: Glycerol-3-phosphate dehydrogenase [NAD(+)], cytoplasmic (GPD1)
2. Isododecanoyl-CoA + Glycerol 3-phosphate => Coenzyme A + LysoPA(i-12:0/0:0); enzyme: Glycerol-3-phosphate acyltransferase (GPAM)
3. LysoPA(i-12:0/0:0) + Anteisoheneicosanoyl-CoA => PA(i-12:0/a-21:0) + Coenzyme A; enzyme: 1-Acyl-sn-glycerol-3-phosphate acyltransferase epsilon (AGPAT5)
4. Cytidine triphosphate + PA(i-12:0/a-21:0) => Pyrophosphate + CDP-DG(i-12:0/a-21:0); enzyme: Phosphatidate cytidylyltransferase 2 (CDS2)
5. CDP-DG(i-12:0/a-21:0) + Glycerol 3-phosphate => PGP(i-12:0/a-21:0) + Cytidine monophosphate; enzyme: CDP-diacylglycerol--glycerol-3-phosphate 3-phosphatidyltransferase, mitochondrial (PGS1)

Proteins
Glycerol-3-phosphate dehydrogenase [NAD(+)], cytoplasmic (GPD1, P21695); 1-Acyl-sn-glycerol-3-phosphate acyltransferase epsilon (AGPAT5, Q9NUQ2); Phosphatidate cytidylyltransferase 2 (CDS2, O95674); CDP-diacylglycerol--glycerol-3-phosphate 3-phosphatidyltransferase, mitochondrial (PGS1, Q32NB8); Phosphatidylglycerophosphatase and protein-tyrosine phosphatase 1 (PTPMT1, Q8WUK0); Cardiolipin synthase (CRLS1, Q9UJA2); Glycerol-3-phosphate acyltransferase

Genes in the diagram
GPAM

Metabolites
Anteisoheneicosanoyl-CoA; CDP-DG(i-12:0/a-21:0); CDP-DG(i-21:0/a-21:0); Coenzyme A; Cytidine monophosphate; Cytidine triphosphate; Dihydroxyacetone phosphate; Glycerol 3-phosphate; Hydrogen Ion; Isododecanoyl-CoA; LysoPA(i-12:0/0:0); NAD; NADH; PA(i-12:0/a-21:0); PG(16:0/16:0); PGP(i-12:0/a-21:0); Phosphate; Pyrophosphate; Water

References
PMID 16678169, PMID 21173190, PMID 22409430, PMID 16460752